output_orthofinder_from_HS (PaulineGHG/aucomana): 6-hydroxymethyl-dihydropterin diphosphate biosynthesis III (Chlamydia)
Organism: an organism or community that the file does not name
3 reactions and 3 genes.

1. GTP cyclohydrolase II
   3 H2O + GTP => 2 H+ + diphosphate + 2,5-diamino-6-(5-phospho-D-ribosylamino)pyrimidin-4(3H)-one + formate  (cytosol)
   Genes: EC042_1402

2. dihydroneopterin aldolase
   D-erythro-7,8-dihydroneopterin => 6-(hydroxymethyl)-7,8-dihydropterin + glycolaldehyde  (cytosol)
   Genes: EC042_3352

3. 2-amino-4-hydroxy-6- hydroxymethyldihydropteridine pyrophosphokinase
   6-(hydroxymethyl)-7,8-dihydropterin + ATP => H+ + (7,8-dihydropterin-6-yl)methyl diphosphate + AMP  (cytosol)
   Genes: EC042_0142